One subsystem of KBase model GCF_000005825.2, a genome-scale metabolic model of Alkalihalophilus pseudofirmus OF4: 24 reactions and 26 genes.
The model file names no subsystems; reactions are grouped by the subsystem or pathway that their identifiers have in BiGG, VMH, KEGG or MetaCyc, so a group may be only a fragment of its pathway.

- Acetyl-CoA + L-Serine -> CoA + O-Acetyl-L-serine in the cytosol. acetyl-CoA:L-serine O-acetyltransferase (EC 2.3.1.30), encoded by BPOF4_RS00530.
- H2S + O-Acetyl-L-serine -> Acetate + L-Cysteine in the cytosol. O3-acetyl-L-serine:hydrogen-sulfide 2-amino-2-carboxyethyltransferase (EC 2.5.1.47, 2.5.1.65), encoded by BPOF4_RS15520 and BPOF4_RS19385 and BPOF4_RS00415.
- L-Cysteine + O-Acetyl-L-homoserine <-> Acetate + H+ + Cystathionine in the cytosol. O-Acetyl-L-homoserine succinate-lyase (adding cysteine) (EC 2.5.1.48), encoded by BPOF4_RS07905 and BPOF4_RS07370.
- H2O + L-Cysteine -> NH3 + Pyruvate + H+ + H2S in the cytosol. L-Cysteine hydrogen-sulfide-lyase (deaminating; pyruvate-forming) (EC 4.1.99.1, 4.4.1.1, 4.4.1.28), encoded by BPOF4_RS15685.
- H2S + O-Succinyl-L-homoserine -> Succinate + Homocysteine in the cytosol. O4-succinyl-L-homoserine:hydrogen sulfide S-(3-amino-3-carboxypropyl)transferase (EC 2.5.1.-, 2.5.1.48), encoded by BPOF4_RS16370 and BPOF4_RS01445.
- Homocysteine + 5-Methyltetrahydropteroyltri-L-glutamate <-> L-Methionine + Tetrahydropteroyltri-L-glutamate in the cytosol. 5-Methyltetrahydropteroyltri-L-glutamate:L-homocysteine S-methyltransferase (EC 2.1.1.14), encoded by BPOF4_RS14160.
- H2O + ATP + L-Methionine -> Phosphate + PPi + S-Adenosyl-L-methionine + H+ in the cytosol. ATP:L-methionine S-adenosyltransferase (EC 2.5.1.6), encoded by BPOF4_RS15625.
- S-Adenosyl-L-methionine + H+ -> CO2 + S-Adenosylmethioninamine in the cytosol. S-adenosyl-L-methionine carboxy-lyase [(5-deoxy-5-adenosyl)(3-aminopropyl)methylsulfonium-forming] (EC 4.1.1.50), encoded by BPOF4_RS14810.
- Putrescine + S-Adenosylmethioninamine -> H+ + 5-Methylthioadenosine + Spermidine in the cytosol. S-Adenosylmethioninamine:putrescine 3-aminopropyltransferase (EC 2.5.1.16), encoded by BPOF4_RS18380.
- H2O + 5-Methylthioadenosine <-> Adenine + 5-Methylthio-D-ribose in the cytosol. Methylthioadenosine methylthioribohydrolase (EC 3.2.2.16, 3.2.2.9), encoded by BPOF4_RS15310 and BPOF4_RS04995.
- H2O + S-Adenosyl-homocysteine <-> Adenine + S-Ribosylhomocysteine in the cytosol. S-Adenosyl-L-homocysteine homocysteinylribohydrolase (EC 3.2.2.9), encoded by BPOF4_RS15310 and BPOF4_RS04995.
- ATP + 5-Methylthio-D-ribose <-> ADP + H+ + methylthioribose-1-phosphate in the cytosol. ATP:S5-methyl-5-thio-D-ribose 1-phosphotransferase (EC 2.7.1.100), encoded by BPOF4_RS06760.
- methylthioribose-1-phosphate <-> methylthioribulose-1-phosphate in the cytosol. 5-Methylthio-5-deoxy-D-ribose-1-phosphate ketol-isomerase (EC 5.3.1.23), encoded by BPOF4_RS06755.
- methylthioribulose-1-phosphate -> H2O + 2,3-diketo5-methylthio-1-phosphopentane in the cytosol. S-Methyl-5-thio-D-ribulose-1-phosphate hydro-lyase (EC 4.2.1.109), encoded by BPOF4_RS06775.
- 2,3-diketo5-methylthio-1-phosphopentane <-> 2-Hydroxy-3-keto-5-methylthiopentenyl-1-phosphate in the cytosol. 2,3-diketo-5-methylthiopentyl-1-phosphate keto---enol-isomerase (EC 3.1.3.77, 5.3.2.5), encoded by BPOF4_RS06765.
- H2O + 2-Hydroxy-3-keto-5-methylthiopentenyl-1-phosphate -> Phosphate + 1,2-dihydroxy-3-keto-5-methylthiopentene in the cytosol. 2-hydroxy-5-(methylthio)-3-oxopent-1-enyl phosphate phosphohydrolase (EC 3.1.3.77, 3.1.3.87), encoded by BPOF4_RS06770.
- O2 + 1,2-dihydroxy-3-keto-5-methylthiopentene -> Formate + 2 H+ + 4-methylthio 2-oxobutyrate in the cytosol. 1,2-dihydroxy-5-(methylthio)pent-1-en-3-one:oxygen oxidoreductase (formate-forming) (EC 1.13.11.54), encoded by BPOF4_RS06780.
- L-Glutamate + 4-methylthio 2-oxobutyrate <-> 2-Oxoglutarate + L-Methionine in the cytosol. 2-keto-4-methylthiobutyrate transamination (EC 2.6.1.5, 2.6.1.57), encoded by BPOF4_RS03300.
- H2O + L-Methionine + trdox <-> L-Methionine S-oxide + trdrd in the cytosol. L-methionine:oxidized-thioredoxin S-oxidoreductase (EC 1.8.4.13, 1.8.4.14), encoded by BPOF4_RS10865 and BPOF4_RS06250.
- H2S2O3 + O-Acetyl-L-homoserine + trdrd -> Acetate + H+ + Sulfite + Homocysteine + trdox in the cytosol. O-acetyl-L-homoserine acetate-lyase (L-homocysteine forming), encoded by BPOF4_RS16370 and BPOF4_RS01445 and BPOF4_RS07370.
- Homocysteine + 5-Methyltetrahydrofolate <-> L-Methionine + Tetrahydrofolate in the cytosol. 5-Methyltetrahydrofolate:L-homocysteine S-methyltransferase (EC 2.1.1.13), encoded by BPOF4_RS07380.
- H2S + O-Acetyl-L-homoserine -> Acetate + Homocysteine in the cytosol. O-acetyl-L-homoserine:hydrogen sulfide S-(3-amino-3-carboxypropyl)transferase (EC 2.5.1.49, 4.2.99.10), encoded by BPOF4_RS01445 and BPOF4_RS16370 and BPOF4_RS07370.
- Succinyl-CoA + L-Homoserine -> CoA + O-Succinyl-L-homoserine in the cytosol. Succinyl-CoA:L-homoserine O-succinyltransferase (EC 2.3.1.46), encoded by BPOF4_RS10955.
- H2O + O-Succinyl-L-homoserine -> NH3 + Succinate + H+ + 2-Oxobutyrate in the cytosol. O-Succinyl-L-homoserine succinate-lyase (deaminating; 2-oxobutanoate-forming) (EC 2.5.1.48, 4.3.1.-), encoded by BPOF4_RS07905 and BPOF4_RS07370.

Genes: BPOF4_RS00530, BPOF4_RS15310, BPOF4_RS04995, BPOF4_RS15520, BPOF4_RS19385, BPOF4_RS00415, BPOF4_RS06775, BPOF4_RS06755, BPOF4_RS16370, BPOF4_RS01445, BPOF4_RS07370, BPOF4_RS14160, BPOF4_RS15685, BPOF4_RS15625, BPOF4_RS07905, BPOF4_RS06760, BPOF4_RS10865, BPOF4_RS06250, BPOF4_RS03300, BPOF4_RS06780, BPOF4_RS07380, BPOF4_RS18380, BPOF4_RS06770, BPOF4_RS10955, BPOF4_RS14810, BPOF4_RS06765

Subsystem: Cysteine and methionine metabolism